One subsystem of SRR9220134.asm1 (Gibbons-Lab/2021_microbiome_course_data), a genome-scale metabolic model of an organism or community that the file does not name: 38 reactions and 47 genes.
The model file names no subsystems; reactions are grouped by the subsystem or pathway that their identifiers have in BiGG, VMH, KEGG or MetaCyc, so a group may be only a fragment of its pathway.

reaction | equation | compartment | EC | gene rule | PMID
D-alanine-D-alanine dipeptidase | D-Alanyl-D-alanine + H2O => 2 D-Alanine | cytosol | 3.4.13.22 | k141_160_20 or k141_229_32 | -
Murein D,D-endopeptidase (murein3px4p) (periplasm) | H2O + Two disacharide linked murein units, tripeptide crosslinked tetrapeptide (A2pm->D-ala) (middle of chain) => Two linked disacharide tetrapeptide and tripeptide murein units (uncrosslinked, middle of chain) | periplasm | - | k141_109_164 or k141_110_143 or k141_148_14 or k141_224_40 or k141_229_27 or k141_63_19 or k141_69_41 | -
Murein lytic transglycosylase (murein4p3p) (periplasm) | Two linked disacharide tetrapeptide and tripeptide murein units (uncrosslinked, middle of chain) => N-Acetyl-D-glucosamine(anhydrous)N-Acetylmuramyl-tripeptide + N-Acetyl-D-glucosamine(anhydrous)N-Acetylmuramyl-tetrapeptide | periplasm | - | k141_12_27 or k141_13_7 or k141_140_19 or k141_215_48 or k141_227_87 or k141_249_63 or k141_257_39 or k141_74_41 | -
N-Acetyl-D-glucosamine(anhydrous)N-Acetylmuramyl-tripeptide amidase (periplasm) | N-Acetyl-D-glucosamine(anhydrous)N-Acetylmuramyl-tripeptide + H2O => L-alanine-D-glutamate-meso-2,6-diaminoheptanedioate + N-Acetyl-D-glucosamine(anhydrous)N-Acetylmuramic acid | periplasm | - | k141_138_9 or k141_170_31 or k141_249_57 or k141_31_35 | -
Tripeptide (LalaDgluMdap) transport via ABC system (periplasm) | L-alanine-D-glutamate-meso-2,6-diaminoheptanedioate [periplasm] + ATP [cytosol] + H2O [cytosol] => L-alanine-D-glutamate-meso-2,6-diaminoheptanedioate [cytosol] + ADP [cytosol] + H+ [cytosol] + Phosphate [cytosol] | several | - | k141_148_10 or k141_148_11 or k141_148_12 or k141_148_9 or (k141_148_10 and k141_148_11 and k141_148_12 and k141_148_9) or (k141_10_39 and k141_10_40 and k141_10_41 and k141_10_42 and k141_10_43) or (k141_10_39 and k141_10_40 and k141_10_41 and k141_10_42 and k141_251_73) | -
L-alanyl-gamma-D-glutamyl-meso-diaminopimelate hydrolase | L-alanine-D-glutamate-meso-2,6-diaminoheptanedioate + H2O => Meso-2,6-Diaminoheptanedioate + L-alanine-D-glutamate | cytosol | - | k141_251_72 | -
L-alanyl-gamma-glutamate epimerase | L-alanine-D-glutamate <=> L-alanine-L-glutamate | cytosol | 5.1.1.20 | k141_251_71 | -
L-alanyl-gamma-L-glutamate peptidase | L-alanine-L-glutamate + H2O => L-Alanine + L-Glutamate | cytosol | 3.4.13.18 | k141_15_24 or k141_191_9 or k141_227_24 | -
UDP-N-acetylmuramate:L-alanyl-gamma-D-glutamyl-meso-diaminopimelate ligase | L-alanine-D-glutamate-meso-2,6-diaminoheptanedioate + ATP + UDP-N-acetylmuramate => ADP + H+ + Phosphate + UDP-N-acetylmuramoyl-L-alanyl-D-gamma-glutamyl-meso-2,6-diaminopimelate | cytosol | - | k141_216_19 | -
GlcNAc-anhMurNAc transport in via proton symport (periplasm) | N-Acetyl-D-glucosamine(anhydrous)N-Acetylmuramic acid [periplasm] + H+ [periplasm] => N-Acetyl-D-glucosamine(anhydrous)N-Acetylmuramic acid [cytosol] + H+ [cytosol] | several | - | k141_207_11 | -
N-Acetyl-D-glucosamine(anhydrous)N-Acetylmuramyl beta -1,4-N-acetylglucosaminidase | N-Acetyl-D-glucosamine(anhydrous)N-Acetylmuramic acid + H2O => N-Acetyl-D-glucosamine + 1,6-anhydrous-N-Acetylmuramate | cytosol | - | k141_215_38 or k141_237_13 | -
N-acetylglucosamine kinase | N-Acetyl-D-glucosamine + ATP => N-Acetyl-D-glucosamine 6-phosphate + ADP + H+ | cytosol | 2.7.1.59 | k141_215_26 | -
1,6-anhydrous-N-Acetylmuramate kinase | 1,6-anhydrous-N-Acetylmuramate + ATP + H2O => N-acetylmuramate 6-phosphate + ADP + H+ | cytosol | - | k141_224_55 or k141_224_56 | -
GlcNAc-anhMurNAc tripeptide transport in via proton symport (periplasm) | N-Acetyl-D-glucosamine(anhydrous)N-Acetylmuramyl-tripeptide [periplasm] + H+ [periplasm] => N-Acetyl-D-glucosamine(anhydrous)N-Acetylmuramyl-tripeptide [cytosol] + H+ [cytosol] | several | - | k141_207_11 | -
N-Acetyl-D-glucosamine(anhydrous)N-Acetylmuramyl-tripeptide amidase | N-Acetyl-D-glucosamine(anhydrous)N-Acetylmuramyl-tripeptide + H2O => L-alanine-D-glutamate-meso-2,6-diaminoheptanedioate + N-Acetyl-D-glucosamine(anhydrous)N-Acetylmuramic acid | cytosol | - | k141_14_4 or k141_249_57 | -
N-Acetyl-D-glucosamine(anhydrous)N-Acetylmuramyl-tripeptide beta -1,4-N-acetylglucosaminidase | N-Acetyl-D-glucosamine(anhydrous)N-Acetylmuramyl-tripeptide + H2O => N-Acetyl-D-glucosamine + 1,6-anhydrous-N-Acetylmuramyl-tripeptide | cytosol | - | k141_215_38 or k141_237_13 | -
Anhydrous-N-Acetylmuramyl-tripeptide amidase | 1,6-anhydrous-N-Acetylmuramyl-tripeptide + H2O => L-alanine-D-glutamate-meso-2,6-diaminoheptanedioate + 1,6-anhydrous-N-Acetylmuramate | cytosol | - | k141_14_4 or k141_249_57 | -
N-Acetyl-D-glucosamine(anhydrous)N-Acetylmuramyl-tetrapeptide amidase (periplasm) | N-Acetyl-D-glucosamine(anhydrous)N-Acetylmuramyl-tetrapeptide + H2O => L-alanine-D-glutamate-meso-2,6-diaminoheptanedioate-D-alanine + N-Acetyl-D-glucosamine(anhydrous)N-Acetylmuramic acid | periplasm | - | k141_138_9 or k141_170_31 or k141_249_57 or k141_31_35 | -
Tetrapeptide L,D-carboxypeptidase (periplasm) | L-alanine-D-glutamate-meso-2,6-diaminoheptanedioate-D-alanine + H2O => L-alanine-D-glutamate-meso-2,6-diaminoheptanedioate + D-Alanine | periplasm | - | k141_148_14 | -
Tetrapeptide (LalaDgluMdapDala) transport via ABC system (periplasm) | L-alanine-D-glutamate-meso-2,6-diaminoheptanedioate-D-alanine [periplasm] + ATP [cytosol] + H2O [cytosol] => L-alanine-D-glutamate-meso-2,6-diaminoheptanedioate-D-alanine [cytosol] + ADP [cytosol] + H+ [cytosol] + Phosphate [cytosol] | several | - | k141_148_10 or k141_148_11 or k141_148_12 or k141_148_9 or (k141_10_39 and k141_10_40 and k141_10_41 and k141_10_42) or (k141_148_10 and k141_148_11 and k141_148_12 and k141_148_9) or (k141_10_39 and k141_10_40 and k141_10_41 and k141_10_42 and k141_10_43) | -
Tetrapeptide L,D-carboxypeptidase | L-alanine-D-glutamate-meso-2,6-diaminoheptanedioate-D-alanine + H2O => L-alanine-D-glutamate-meso-2,6-diaminoheptanedioate + D-Alanine | cytosol | - | k141_12_26 | -
UDP-N-acetylmuramate:L-alanyl-gamma-D-glutamyl-meso-diaminopimelate-D-alanine ligase | L-alanine-D-glutamate-meso-2,6-diaminoheptanedioate-D-alanine + ATP + UDP-N-acetylmuramate => ADP + H+ + Phosphate + UDP-N-acetylmuramoyl-L-alanyl-D-gamma-glutamyl-meso-2,6-diaminopimelate-D-alanine | cytosol | - | k141_216_19 | -
UDP-N-acetylmuramoyl-L-alanyl-D-gamma-glutamyl-meso-2,6-diaminopimelate-D-alanine L,D-carboxypeptidase | H2O + UDP-N-acetylmuramoyl-L-alanyl-D-gamma-glutamyl-meso-2,6-diaminopimelate-D-alanine => D-Alanine + UDP-N-acetylmuramoyl-L-alanyl-D-gamma-glutamyl-meso-2,6-diaminopimelate | cytosol | - | k141_12_26 | -
N-Acetyl-D-glucosamine(anhydrous)N-Acetylmuramyl-tetrapeptide L,D-carboxypeptidase (periplasmic) | N-Acetyl-D-glucosamine(anhydrous)N-Acetylmuramyl-tetrapeptide + H2O => D-Alanine + N-Acetyl-D-glucosamine(anhydrous)N-Acetylmuramyl-tripeptide | periplasm | - | k141_148_14 | -
GlcNAc-anhMurNAc tetrapeptide transport in via proton symport (periplasm) | N-Acetyl-D-glucosamine(anhydrous)N-Acetylmuramyl-tetrapeptide [periplasm] + H+ [periplasm] => N-Acetyl-D-glucosamine(anhydrous)N-Acetylmuramyl-tetrapeptide [cytosol] + H+ [cytosol] | several | - | k141_207_11 | -
N-Acetyl-D-glucosamine(anhydrous)N-Acetylmuramyl-tetrapeptide amidase | N-Acetyl-D-glucosamine(anhydrous)N-Acetylmuramyl-tetrapeptide + H2O => L-alanine-D-glutamate-meso-2,6-diaminoheptanedioate-D-alanine + N-Acetyl-D-glucosamine(anhydrous)N-Acetylmuramic acid | cytosol | - | k141_14_4 or k141_249_57 | -
N-Acetyl-D-glucosamine(anhydrous)N-Acetylmuramyl-tetrapeptide L,D-carboxypeptidase | N-Acetyl-D-glucosamine(anhydrous)N-Acetylmuramyl-tetrapeptide + H2O => D-Alanine + N-Acetyl-D-glucosamine(anhydrous)N-Acetylmuramyl-tripeptide | cytosol | - | k141_12_26 | -
N-Acetyl-D-glucosamine(anhydrous)N-Acetylmuramyl-tetrapeptide beta -1,4-N-acetylglucosaminidase | N-Acetyl-D-glucosamine(anhydrous)N-Acetylmuramyl-tetrapeptide + H2O => N-Acetyl-D-glucosamine + 1,6-anhydrous-N-Acetylmuramyl-tetrapeptide | cytosol | - | k141_215_38 or k141_237_13 | -
Anhydrous-N-Acetylmuramyl-tetrapeptide amidase | 1,6-anhydrous-N-Acetylmuramyl-tetrapeptide + H2O => L-alanine-D-glutamate-meso-2,6-diaminoheptanedioate-D-alanine + 1,6-anhydrous-N-Acetylmuramate | cytosol | - | k141_14_4 or k141_249_57 | -
Anhydrous-N-Acetylmuramyl-tetrapeptide L,D-carboxypeptidase | 1,6-anhydrous-N-Acetylmuramyl-tetrapeptide + H2O => D-Alanine + 1,6-anhydrous-N-Acetylmuramyl-tripeptide | cytosol | - | k141_12_26 | -
Murein D,D-endopeptidase (murein5px4p) (periplasm) | H2O + Two disacharide linked murein units, pentapeptide crosslinked tetrapeptide (A2pm->D-ala) (middle of chain) => Two linked disacharide pentapeptide and tetrapeptide murein units (uncrosslinked, middle of chain) | periplasm | - | k141_109_164 or k141_110_143 or k141_148_14 or k141_224_40 or k141_229_27 or k141_63_19 or k141_69_41 | -
Murein D,D-endopeptidase (murein4px4px4p) (periplasm) | H2O + Three disacharide linked murein units (tetrapeptide crosslinked tetrapeptide (A2pm->D-ala) & tetrapeptide corsslinked tetrapeptide (A2pm->D-ala)) (middle of chain) => Three disacharide linked murein units (tetrapeptide crosslinked tetrapeptide (A2pm->D-ala), one uncrosslinked tetrapaptide) (middle of chain) | periplasm | - | k141_109_164 or k141_110_143 or k141_148_14 or k141_224_40 or k141_229_27 or k141_63_19 or k141_69_41 | -
Murein lytic transglycosylase (murein4px4p4p) (periplasm) | Three disacharide linked murein units (tetrapeptide crosslinked tetrapeptide (A2pm->D-ala), one uncrosslinked tetrapaptide) (middle of chain) => N-Acetyl-D-glucosamine(anhydrous)N-Acetylmuramyl-tetrapeptide + Two disacharide linked murein units, tetrapeptide corsslinked tetrapeptide (A2pm->D-ala) (middle of chain) | periplasm | - | k141_12_27 or k141_13_7 or k141_140_19 or k141_215_48 or k141_227_87 or k141_249_63 or k141_257_39 or k141_74_41 | -
Murein D,D-endopeptidase (murein4px4p) (periplasm) | H2O + Two disacharide linked murein units, tetrapeptide corsslinked tetrapeptide (A2pm->D-ala) (middle of chain) => Two linked disacharide tetrapeptide murein units (uncrosslinked, middle of chain) | periplasm | - | k141_109_164 or k141_110_143 or k141_148_14 or k141_224_40 or k141_229_27 or k141_63_19 or k141_69_41 | -
Murein lytic transglycosylase (murein4p4p) (periplasm) | Two linked disacharide tetrapeptide murein units (uncrosslinked, middle of chain) => 2 N-Acetyl-D-glucosamine(anhydrous)N-Acetylmuramyl-tetrapeptide | periplasm | - | k141_12_27 or k141_13_7 or k141_140_19 or k141_215_48 or k141_227_87 or k141_249_63 or k141_257_39 or k141_74_41 | -
Murein L,D-endopeptidase (murein3px3p) (periplasm) | H2O + Two disacharide linked murein units, tripeptide crosslinked tripeptide (A2pm->A2pm) (middle of chain) => Two linked disacharide tripeptide murein units (uncrosslinked, middle of chain) | periplasm | - | k141_109_164 or k141_109_74 or k141_110_143 or k141_139_37 | -
Murein lytic transglycosylase (murein3p3p) (periplasm) | Two linked disacharide tripeptide murein units (uncrosslinked, middle of chain) => 2 N-Acetyl-D-glucosamine(anhydrous)N-Acetylmuramyl-tripeptide | periplasm | - | k141_12_27 or k141_13_7 or k141_140_19 or k141_215_48 or k141_227_87 or k141_249_63 or k141_257_39 or k141_74_41 | -
Murein L,D-endopeptidase (murein5px3p) (periplasm) | H2O + Two disacharide linked murein units, pentapeptide corsslinked tripeptide (A2pm->A2pm) (middle of chain) => Two linked disacharide pentapeptide and tripeptide murein units (uncrosslinked, middle of chain) | periplasm | - | k141_109_164 or k141_109_74 or k141_110_143 or k141_139_37 | -

Subsystem: Murein Recycling